Pyrimidine metabolism in Corynebacterium singulare
Subsystem of 161899.3 (emmamglass/ProbioticsAndWomensHealth), a genome-scale metabolic model of Corynebacterium singulare. It holds 58 reactions and 52 genes.
The model file names no subsystems; reactions are grouped by the subsystem or pathway that their identifiers have in BiGG, VMH, KEGG or MetaCyc, so a group may be only a fragment of its pathway.
Identifiers like bln:Blon_2163 are KEGG genes, often of other species, which seem to stand in for this genome's matching genes.

reaction | equation | compartment | EC | gene rule | PMID
rxn29952_c: 5'-Nucleotidase (Dcmp) | dCMP + H2O → Deoxycytidine + Phosphate | cytosol | 3.1.3.-, 3.1.3.5 | bln:Blon_2163 or paeq:R50912_06795 or csx:CSING_07710 or bana:BARAN1_0251 or msed:E3O41_12445 or fsl:EJO69_06995 or ibu:IB211_02953c or cub:BJK06_09570 | -
rxn32982_c: Cytidine-5'-Monophosphate Phosphohydrolase | CMP + H2O → Cytidine + Phosphate | cytosol | 3.1.3.5, 3.1.3.91 | bln:Blon_2163 or paeq:R50912_06795 or csx:CSING_07710 or bana:BARAN1_0251 or msed:E3O41_12445 or fsl:EJO69_06995 or ibu:IB211_02953c or cub:BJK06_09570 | -
rxn01705_c: dCTP:cytidine 5'-phosphotransferase | dCTP + Cytidine ⇌ CMP + H+ + dCDP | cytosol | 2.7.1.48 | djj:COP05_03410 | -
rxn30430_c: 2'-Deoxycytidine diphosphate:oxidized-thioredoxin 2'-oxidoreductase | CDP + trdrd ⇌ dCDP + H2O + trdox | cytosol | 1.17.4.1 | csx:CSING_10900 or pml:ATP_00187 or csx:CSING_10910 or csx:CSING_10480 or csx:CSING_10475 | -
rxn32308_c: Dcdp Phosphotransferase | ATP + dCDP ⇌ ADP + dCTP | cytosol | 2.7.4.6 | csx:CSING_10390 | -
rxn32567_c: Dctp Deaminase | dCTP + H2O + H+ ⇌ dUTP + NH3 | cytosol | 3.5.4.13 | csx:CSING_12190 | -
rxn32257_c: Dutp Pyrophosphatase | H2O + dUTP → PPi + 2 H+ + dUMP | cytosol | 3.6.1.19, 3.6.1.23 | cst:CLOST_0588 or csx:CSING_10830 or csx:CSING_04955 or csx:CSING_07920 | -
rxn29956_c: 5'-Nucleotidase (Dump) | dUMP + H2O → Deoxyuridine + Phosphate | cytosol | 3.1.3.5 | bln:Blon_2163 or paeq:R50912_06795 or csx:CSING_07710 or bana:BARAN1_0251 or msed:E3O41_12445 or fsl:EJO69_06995 or ibu:IB211_02953c or cub:BJK06_09570 | -
rxn32556_c: 5,10-Methylenetetrahydrofolate:dUMP C-methyltransferase | 5-10-Methylenetetrahydrofolate + dUMP → Dihydrofolate + dTMP | cytosol | 2.1.1.45 | csx:CSING_04440 | -
rxn29955_c: 5'-nucleotidase (dTMP) | dTMP + H2O → Thymidine + Phosphate | cytosol | 3.1.3.35, 3.1.3.5 | bln:Blon_2163 or paeq:R50912_06795 or csx:CSING_07710 or bana:BARAN1_0251 or msed:E3O41_12445 or fsl:EJO69_06995 or ibu:IB211_02953c or cub:BJK06_09570 | -
rxn33672_c: Thymidylate Kinase | ATP + H+ + dTMP ⇌ ADP + dTDP | cytosol | 2.7.4.12, 2.7.4.13, 2.7.4.9 | csx:CSING_03750 | -
rxn32898_c: Dtdp Phosphotransferase | dTDP + ATP ⇌ ADP + TTP | cytosol | 2.7.4.6 | csx:CSING_10390 | -
rxn01515_c: dTTP:cytidine 5'-phosphotransferase | TTP + Cytidine ⇌ CMP + H+ + dTDP | cytosol | 2.7.1.48 | djj:COP05_03410 | -
rxn01516_c: dTTP:uridine 5'-phosphotransferase | Uridine + TTP ⇌ H+ + UMP + dTDP | cytosol | 2.7.1.48 | djj:COP05_03410 | -
rxn31059_c: Rxnqt-4150 | UMP + H2O → Uridine + Phosphate | cytosol | 3.1.3.5 | bln:Blon_2163 or paeq:R50912_06795 or csx:CSING_07710 or bana:BARAN1_0251 or msed:E3O41_12445 or fsl:EJO69_06995 or ibu:IB211_02953c or cub:BJK06_09570 | -
rxn00715_c: ITP:uridine 5'-phosphotransferase | ITP + Uridine ⇌ H+ + IDP + UMP | cytosol | 2.7.1.48 | djj:COP05_03410 | -
rxn00707_c: ITP:cytidine 5'-phosphotransferase | ITP + Cytidine ⇌ CMP + H+ + IDP | cytosol | 2.7.1.48 | djj:COP05_03410 | -
rxn32095_c: Ump Kinase | ATP + H+ + UMP ⇌ ADP + UDP | cytosol | 2.7.4.14, 2.7.4.22, 2.7.4.4 | csx:CSING_08490 or csx:CSING_07255 | -
rxn01679_c: dUTP:uridine 5'-phosphotransferase | Uridine + dUTP ⇌ H+ + UMP + dUDP | cytosol | 2.7.1.48 | djj:COP05_03410 | -
rxn01370_c: dGTP:uridine 5'-phosphotransferase | dGTP + Uridine ⇌ H+ + UMP + dGDP | cytosol | 2.7.1.48 | djj:COP05_03410 | -
rxn38833_c: GTP:uridine 5'-phosphotransferase | GTP + Uridine ⇌ GDP + H+ + UMP | cytosol | 2.7.1.48 | djj:COP05_03410 | -
rxn00712_c: UTP:uridine 5'-phosphotransferase | UTP + Uridine ⇌ UDP + H+ + UMP | cytosol | 2.7.1.48 | djj:COP05_03410 | -
rxn01674_c: dCTP:uridine 5'-phosphotransferase | Uridine + dCTP ⇌ H+ + UMP + dCDP | cytosol | 2.7.1.48 | djj:COP05_03410 | -
rxn38831_c: ATP:uridine 5'-phosphotransferase | ATP + Uridine ⇌ ADP + H+ + UMP | cytosol | 2.7.1.48 | djj:COP05_03410 | -
rxn01129_c: dATP:uridine 5'-phosphotransferase | dATP + Uridine ⇌ H+ + UMP + dADP | cytosol | 2.7.1.48 | djj:COP05_03410 | -
rxn01128_c: dATP:cytidine 5'-phosphotransferase | dATP + Cytidine ⇌ CMP + H+ + dADP | cytosol | 2.7.1.48 | djj:COP05_03410 | -
rxn28376_c: Cytidylate Kinase | ATP + H+ + dCMP ⇌ ADP + dCDP | cytosol | 2.7.4.14, 2.7.4.25 | csx:CSING_07255 | -
rxn01510_c: dGTP:cytidine 5'-phosphotransferase | dGTP + Cytidine ⇌ CMP + H+ + dGDP | cytosol | 2.7.1.48 | djj:COP05_03410 | -
rxn30431_c: 2'-Deoxyuridine 5'-diphosphate:oxidized-thioredoxin | UDP + trdrd ⇌ dUDP + H2O + trdox | cytosol | 1.17.4.1 | csx:CSING_10900 or pml:ATP_00187 or csx:CSING_10910 or csx:CSING_10480 or csx:CSING_10475 | -
rxn33340_c: Dudp Phosphotransferase | ATP + dUDP ⇌ ADP + dUTP | cytosol | 2.7.4.6 | csx:CSING_10390 | -
rxn01706_c: dUTP:cytidine 5'-phosphotransferase | dUTP + Cytidine ⇌ CMP + H+ + dUDP | cytosol | 2.7.1.48 | djj:COP05_03410 | -
rxn30447_c: ATP:dUMP phosphotransferase | ATP + H+ + dUMP ⇌ ADP + dUDP | cytosol | 2.7.4.4, 2.7.4.9 | csx:CSING_03750 | -
rxn32758_c: Thioredoxin Reductase (Nadph) | trdox + NADPH + H+ ⇌ trdrd + NADP | cytosol | 1.6.4.5, 1.8.1.9 | gom:D7316_02706 or mro:MROS_1417 or msal:DSM43276_02439 or fll:EI427_00450 or req:REQ_25220 or nad:NCTC11293_04798 or csx:CSING_13200 | -
rxn04464_c: 5,10-Methylenetetrahydrofolate,Nadph:Dump C-Methyltransferase | 5-10-Methylenetetrahydrofolate + dUMP + FADH2 ⇌ FAD + Tetrahydrofolate + dTMP | cytosol | 2.1.1.148 | csx:CSING_08265 | -
rxn00368_c: UTP:cytidine 5'-phosphotransferase | UTP + Cytidine ⇌ UDP + CMP + H+ | cytosol | 2.7.1.48 | djj:COP05_03410 | -
rxn00365_c: ATP:cytidine 5'-phosphotransferase | ATP + Cytidine ⇌ ADP + CMP + H+ | cytosol | 2.7.1.-, 2.7.1.213, 2.7.1.48 | djj:COP05_03410 | -
rxn00369_c: GTP:cytidine 5'-phosphotransferase | GTP + Cytidine ⇌ GDP + CMP + H+ | cytosol | 2.7.1.-, 2.7.1.48 | djj:COP05_03410 | -
rxn38060_c: CARBPSYN-RXN | H2O + 2 ATP + L-Glutamine + H2CO3 → Carbamoylphosphate + 2 ADP + Phosphate + L-Glutamate + 2 H+ | cytosol | 6.3.5.5 | csx:CSING_06535 or csx:CSING_06540 or haxi:HAALTHF_04080n | -
rxn35448_c: ASPCARBTRANS-RXN | L-Aspartate + Carbamoylphosphate → N-Carbamoyl-L-aspartate + Phosphate + H+ | cytosol | 2.1.3.2 | csx:CSING_06525 | -
rxn35449_c: Dihydroorotase | H+ + N-Carbamoyl-L-aspartate ⇌ H2O + S-Dihydroorotate | cytosol | 3.5.2.3 | csx:CSING_06530 | -
rxn31423_c: (S)-dihydroorotate:quinone oxidoreductase | S-Dihydroorotate + Chinone ⇌ Quinol + Orotate | cytosol | 1.3.5.2 | csx:CSING_06875 or cur:cu0278 | -
rxn38243_c: OPRT | Orotidylic acid + PPi + H+ ⇌ Orotate + PRPP | cytosol | 2.4.2.10 | csx:CSING_11945 | -
rxn29942_c: UMP diphosphorylase | Uracil + PRPP → PPi + H+ + UMP | cytosol | 2.4.2.9 | csx:CSING_06520 or csx:CSING_02990 | -
rxn16149_c: 3-Hydroxypropionate:Nadp+ Oxidoreductase | Hydracrylic acid + NADP ⇌ NADPH + H+ + 3-Oxopropanoate | cytosol | 1.1.1.-, 1.1.1.298 | afd:Alfi_1752 or gba:J421_2815 or pep:AQ505_22525 | -
rxn01025_c: 5-Methylcytosine aminohydrolase | 5-Methylcytosine + H2O + H+ ⇌ Thymine + NH3 | cytosol | 3.5.4.1 | sfa:Sfla_2548 | -
rxn01027_c: 5,6-Dihydrothymine:NAD+ oxidoreductase | Dihydrothymine + NAD ⇌ NADH + H+ + Thymine | cytosol | 1.3.1.1 | hoe:IMCC20628_00590 | -
rxn38244_c: ODCase | H+ + Orotidylic acid → CO2 + UMP | cytosol | 4.1.1.23 | csx:CSING_06545 | -
rxn33550_c: ATP:UDP phosphotransferase | ATP + UDP ⇌ ADP + UTP | cytosol | 2.7.4.6 | csx:CSING_10390 | -
rxn00407_c: CTP aminohydrolase | CTP + H2O + H+ ⇌ UTP + NH3 | cytosol | 3.5.4.13 | csx:CSING_12190 | -
rxn00107_c: Atp:2'-Deoxy-5-Hydroxymethylcytidine-5'-Diphosphate Phosphotransferase | 2'-Deoxy-5-hydroxymethylcytidine-5'-diphosphate + ATP ⇌ 2'-Deoxy-5-hydroxymethylcytidine-5'-triphosphate + ADP | cytosol | 2.7.4.6 | csx:CSING_10390 | -
rxn00714_c: P1,P4-Bis(5'-Uridyl)-Tetraphosphate Uridylohydrolase | UppppU + H2O → UTP + H+ + UMP | cytosol | 3.6.1.17 | ruk:A4V00_00475 or tth:TT_C1859 | -
rxn27766_c: Cytidylate Kinase | ATP + CMP + H+ ⇌ ADP + CDP | cytosol | 2.7.4.14, 2.7.4.25 | csx:CSING_07255 | -
rxn32981_c: ATP:CDP phosphotransferase | ATP + CDP ⇌ ADP + CTP | cytosol | 2.7.4.6 | csx:CSING_10390 | -
rxn33392_c: Beta-ureidopropionase | 3-Ureidopropanoate + H2O + 2 H+ → CO2 + NH3 + beta-Alanine | cytosol | 3.5.1.6 | csx:CSING_03485 | -
rxn15490_c: 3-Ureidoisobutyrate amidohydrolase | 3-Ureidoisobutyrate + H2O + 2 H+ → CO2 + NH3 + L-3-Amino-isobutyrate | cytosol | 3.5.1.6 | csx:CSING_03485 | -
rxn00719_c: 5,6-Dihydrouracil:NAD+ oxidoreductase | Hydrouracil + NAD ⇌ NADH + H+ + Uracil | cytosol | 1.3.1.1 | hoe:IMCC20628_00590 | -
rxn15049_c: Cytidine-5'-Monophosphate Phosphoribohydrolase | H2O + CMP ⇌ Cytosine + alpha-D-Ribose 5-phosphate | cytosol | 3.2.2.10 | yma:DA391_04785 | -
rxn00717_c: Cytosine aminohydrolase | Cytosine + H2O + H+ → NH3 + Uracil | cytosol | 3.5.4.1 | sfa:Sfla_2548 | -